Amino acids and related molecules in an organism or community that the file does not name
Subsystem of SRR9205543.asm1 (Gibbons-Lab/2021_microbiome_course_data), a genome-scale metabolic model of an organism or community that the file does not name. It holds 16 reactions and 12 genes.
The model file names no subsystems; reactions are grouped by the subsystem or pathway that their identifiers have in BiGG, VMH, KEGG or MetaCyc, so a group may be only a fragment of its pathway.

1. Tetrahydrodipicolinate acetyltransferase (APATi), EC 2.3.1.-, 2.3.1.89
   Acetyl-CoA + H2O + 2,3,4,5-Tetrahydrodipicolinate <=> N Acetyl L 2 amino 6 oxopimelate + CoA  (cytosol)
   Genes: k141_73_11
   Rhea 13085, 13086; KEGG R04364; MetaNetX MNXR95864

2. Acetyl L L diaminopimelate aminotransferase (APTA1i)
   N Acetyl L 2 amino 6 oxopimelate + L-Glutamate => N6 Acetyl LL 2 6 diaminopimelate + 2-Oxoglutarate  (cytosol)
   Genes: k141_29_185
   MetaNetX MNXR95903

3. N6 acetyl LL 2 6 diaminoheptanedioate amidohydrolase (ADPDA)
   N6 Acetyl LL 2 6 diaminopimelate + H2O <=> LL-2,6-Diaminoheptanedioate + Acetate  (cytosol)
   MetaNetX MNXR95477

4. Histidinol phosphate transaminase (HSTPTr), EC 2.6.1.9
   L-Glutamate + 3-(Imidazol-4-yl)-2-oxopropyl phosphate <=> 2-Oxoglutarate + L-Histidinol phosphate  (cytosol)
   Genes: k141_71_153
   Rhea 23744, 23745; KEGG R03243; MetaNetX MNXR95852

5. Dihydroxy acid dehydratase  2 3 dihydroxy 3 methylpentanoate (DHAD3)
   (R)-2,3-Dihydroxy-3-methylpentanoate => R 2 Oxo 3 methylpentanoate + H2O  (cytosol)
   Genes: k141_74_273
   MetaNetX MNXR97360

6. Isoleucine dehydrogenase (ILEDHr), EC 1.4.1.20, 1.4.1.9
   H2O + L-Isoleucine + NAD+ <=> R 2 Oxo 3 methylpentanoate + H+ + NADH + Ammonium  (cytosol)
   MetaNetX MNXR100816

7. Imidazole glycerol 3 phosphate synthase (IG3PS_1), EC 2.4.2.-, 4.1.3.-
   L-Glutamine + 5-[(5-phospho-1-deoxyribulos-1-ylamino)methylideneamino]-1-(5-phosphoribosyl)imidazole-4-carboxamide => 5-Amino-1-(5-Phospho-D-ribosyl)imidazole-4-carboxamide + D-erythro-1-(Imidazol-4-yl)glycerol 3-phosphate + L-Glutamate + H+  (cytosol)
   Genes: k141_39_41 or (k141_39_41 and k141_39_43)
   Rhea 24793, 24794; KEGG R04558; MetaNetX MNXR100811

8. Imidazolonepropionase (IZPN_1), EC 3.5.2.7
   4-Imidazolone-5-propanoate + H2O => N-Formimidoyl-L-glutamate  (cytosol)
   Genes: k141_65_11
   Rhea 23660, 23661; KEGG R02288; MetaNetX MNXR100896

9. L methionine S oxide reductase  trdrd (METSR_S1), EC 1.8.4.13, 1.8.4.14
   L Methionine S oxide + Reduced thioredoxin => H2O + L-Methionine + Oxidized thioredoxin  (cytosol)
   Genes: k141_74_93
   KEGG R02025; MetaNetX MNXR101484

10. L methionine R oxide  H2O2 (METSR_R2)
   Hydrogen peroxide + L-Methionine => H2O + L methionine R oxide  (cytosol)
   Genes: k141_74_93
   MetaNetX MNXR101486

11. L methionine R oxide reductase  trdrd (METSR_R1)
   L methionine R oxide + Reduced thioredoxin => H2O + L-Methionine + Oxidized thioredoxin  (cytosol)
   Genes: k141_74_93
   MetaNetX MNXR101485

12. Phosphoribosyl AMP cyclohydrolase (PRAMPC_1), EC 3.5.4.19
   H2O + 1-(5-Phosphoribosyl)-AMP => 1-(5-Phosphoribosyl)-5-[(5-phosphoribosylamino)methylideneamino]imidazole-4-carboxamide  (cytosol)
   Genes: k141_39_40
   Rhea 20049, 20050; KEGG R04037; MetaNetX MNXR103154

13. 5 deoxyribos 5 ylhomocysteinase (RHCYS), EC 4.4.1.21
   H2O + S-Ribosyl-L-homocysteine => L-Homocysteine + D-Ribose  (cytosol)
   MetaNetX MNXR104027

14. O succinylhomoserine lyase  methanethiol (SHSL3), EC 4.2.99.9
   Methanethiol + O-Succinyl-L-homoserine => H+ + L-Methionine + Succinate  (cytosol)
   Genes: k141_74_69
   MetaNetX MNXR104383

15. Tryptophanase  L cysteine (TRPAS1), EC 4.4.1.1, 4.4.1.28, 4.4.1.8
   L-Cysteine + H2O => Hydrogen sulfide + Ammonium + Pyruvate  (cytosol)
   Genes: k141_23_120
   Rhea 24931, 24932; KEGG R00782; MetaNetX MNXR96994

16. 2 keto 4 methylthiobutyrate transamination (UNK5)
   2-keto-4-methylthiobutyrate + L-Aspartate => L-Methionine + Oxaloacetate  (cytosol)
   Genes: k141_40_16
   MetaNetX MNXR105129